One subsystem of allOutput (diCenzo-GC/S_meliloti_pSymA_swapping), a genome-scale metabolic model of an organism or community that the file does not name: 3 reactions and 1 gene.
The model file names no subsystems; reactions are grouped by the subsystem or pathway that their identifiers have in BiGG, VMH, KEGG or MetaCyc, so a group may be only a fragment of its pathway.

reaction | equation | compartment | EC | gene rule | PMID
salicylate,NADH:oxygen oxidoreductase | NADH + 2 H+ + O2 + 3-Methylsalicylate → NAD + H2O + CO2 + 3-Methylcatechol | cytosol | 1.14.13.1 | Annotated_BL225C.CDS.8252 | -
salicylate,NADH:oxygen oxidoreductase | NADH + 2 H+ + O2 + 4-Hydroxymethylsalicylate → NAD + H2O + CO2 + 4-Hydroxymethylcatechol | cytosol | 1.14.13.1 | Annotated_BL225C.CDS.8252 | -
salicylate,NADH:oxygen oxidoreductase | NADH + 2 H+ + O2 + m-Cresotic acid → NAD + H2O + CO2 + 4-Methylcatechol | cytosol | 1.14.13.1 | Annotated_BL225C.CDS.8252 | -

Subsystem: Naphthalene degradation